One subsystem of H_sapiens_RECON1 (ankueken/SCC), a genome-scale metabolic model of an organism or community that the file does not name: 38 reactions and 15 genes.

1. Acetyl-CoA carboxylase_k1, EC 6.4.1.2
   ATP [cytosol] + Bicarbonate [cytosol] + Acetyl-CoA [cytosol] + Enzyme_GPR_370 → Enzyme_GPR_370_complex
   Genes: 31_AT5 or 31_AT4 or (31_AT2 and 32_AT1) or (31_AT4 and 32_AT1) or 31_AT2 or (32_AT1 and 31_AT3) or (31_AT1 and 32_AT1) or 31_AT1 or (31_AT5 and 32_AT1) or 31_AT3

2. Acetyl-CoA carboxylase_k1, EC 6.4.1.2
   Enzyme_GPR_370_complex → ATP [cytosol] + Bicarbonate [cytosol] + Acetyl-CoA [cytosol] + Enzyme_GPR_370
   Genes: 31_AT5 or 31_AT4 or (31_AT2 and 32_AT1) or (31_AT4 and 32_AT1) or 31_AT2 or (32_AT1 and 31_AT3) or (31_AT1 and 32_AT1) or 31_AT1 or (31_AT5 and 32_AT1) or 31_AT3

3. Acetyl-CoA carboxylase_k2, EC 6.4.1.2
   Enzyme_GPR_370_complex → Phosphate [cytosol] + H+ [cytosol] + ADP [cytosol] + Malonyl-CoA [cytosol] + Enzyme_GPR_370
   Genes: 31_AT5 or 31_AT4 or (31_AT2 and 32_AT1) or (31_AT4 and 32_AT1) or 31_AT2 or (32_AT1 and 31_AT3) or (31_AT1 and 32_AT1) or 31_AT1 or (31_AT5 and 32_AT1) or 31_AT3

4. Malonyl-CoA Decarboxylase cytoplasmic, EC 4.1.1.9
   H+ [cytosol] + Malonyl-CoA [cytosol] + Enzyme_GPR_253 → Enzyme_GPR_253_complex
   Genes: 23417_AT1

5. MCD_k1, EC 4.1.1.9
   Enzyme_GPR_253_complex → H+ [cytosol] + Malonyl-CoA [cytosol] + Enzyme_GPR_253
   Genes: 23417_AT1

6. Malonyl-CoA Decarboxylase, mitochondrial, EC 4.1.1.9
   H+ [mitochondrion] + Malonyl-CoA [mitochondrion] + Enzyme_GPR_253 → Enzyme_GPR_253_complex
   Genes: 23417_AT1

7. Malonyl-CoA Decarboxylase cytoplasmic, EC 4.1.1.9
   Enzyme_GPR_253_complex → CO2 [cytosol] + Acetyl-CoA [cytosol] + Enzyme_GPR_253
   Genes: 23417_AT1

8. MCDm_k1, EC 4.1.1.9
   Enzyme_GPR_253_complex → H+ [mitochondrion] + Malonyl-CoA [mitochondrion] + Enzyme_GPR_253
   Genes: 23417_AT1

9. Malonyl-CoA Decarboxylase, mitochondrial, EC 4.1.1.9
   Enzyme_GPR_253_complex → CO2 [mitochondrion] + Acetyl-CoA [mitochondrion] + Enzyme_GPR_253
   Genes: 23417_AT1

10. Acetyl Coa carboxylase  mitochondrial_k1, EC 6.4.1.2
   Acetyl-CoA [mitochondrion] + ATP [mitochondrion] + Bicarbonate [mitochondrion] + Enzyme_GPR_379 → Enzyme_GPR_379_complex
   Genes: 32_AT1

11. Acetyl Coa carboxylase  mitochondrial_k1, EC 6.4.1.2
   Enzyme_GPR_379_complex → Acetyl-CoA [mitochondrion] + ATP [mitochondrion] + Bicarbonate [mitochondrion] + Enzyme_GPR_379
   Genes: 32_AT1

12. Carnitine O aceyltransferase  mitochondrial_k2, EC 2.3.1.7
   Acetyl-CoA [mitochondrion] + L-Carnitine [mitochondrion] + Enzyme_GPR_141 → Enzyme_GPR_141_complex
   Genes: 1384_AT1

13. Carnitine O aceyltransferase  mitochondrial_k1, EC 2.3.1.7
   Enzyme_GPR_141_complex → Coenzyme A [mitochondrion] + O Acetylcarnitine C9H17NO4 [mitochondrion] + Enzyme_GPR_141
   Genes: 1384_AT1

14. Carnitine O aceyltransferase  mitochondrial_k1, EC 2.3.1.7
   Coenzyme A [mitochondrion] + O Acetylcarnitine C9H17NO4 [mitochondrion] + Enzyme_GPR_141 → Enzyme_GPR_141_complex
   Genes: 1384_AT1

15. Carnitine O aceyltransferase  mitochondrial_k2, EC 2.3.1.7
   Enzyme_GPR_141_complex → Acetyl-CoA [mitochondrion] + L-Carnitine [mitochondrion] + Enzyme_GPR_141
   Genes: 1384_AT1

16. Acetyl Coa carboxylase  mitochondrial_k2, EC 6.4.1.2
   Enzyme_GPR_379_complex → H+ [mitochondrion] + Malonyl-CoA [mitochondrion] + ADP [mitochondrion] + Phosphate [mitochondrion] + Enzyme_GPR_379
   Genes: 32_AT1

17. Acyl CoA oxidase  hexadecanoyl CoA   peroxisomal_k1
   Palmitoyl-CoA (n-C16:0CoA) [compartment x] + O2 [compartment x] + Enzyme_GPR_502 → Enzyme_GPR_502_complex
   Genes: 51_AT1 or 51_AT2

18. Acyl CoA oxidase  hexadecanoyl CoA   peroxisomal_k1
   Enzyme_GPR_502_complex → Palmitoyl-CoA (n-C16:0CoA) [compartment x] + O2 [compartment x] + Enzyme_GPR_502
   Genes: 51_AT1 or 51_AT2

19. Acyl CoA oxidase  hexadecanoyl CoA   peroxisomal_k2
   Enzyme_GPR_502_complex → Hydrogen peroxide [compartment x] + Trans-Hexadec-2-enoyl-CoA [compartment x] + Enzyme_GPR_502
   Genes: 51_AT1 or 51_AT2

20. Carnitine O acetyltransferase  reverse direction  peroxisomal_k1, EC 2.3.1.7
   Acetyl-CoA [compartment x] + L-Carnitine [compartment x] + Enzyme_GPR_142 → Enzyme_GPR_142_complex
   Genes: 1384_AT2

21. Carnitine O acetyltransferase  reverse direction  peroxisomal_k1, EC 2.3.1.7
   Enzyme_GPR_142_complex → Acetyl-CoA [compartment x] + L-Carnitine [compartment x] + Enzyme_GPR_142
   Genes: 1384_AT2

22. Carnitine O acetyltransferase  reverse direction  peroxisomal_k2, EC 2.3.1.7
   Coenzyme A [compartment x] + O Acetylcarnitine C9H17NO4 [compartment x] + Enzyme_GPR_142 → Enzyme_GPR_142_complex
   Genes: 1384_AT2

23. Carnitine O acetyltransferase  reverse direction  peroxisomal_k2, EC 2.3.1.7
   Enzyme_GPR_142_complex → Coenzyme A [compartment x] + O Acetylcarnitine C9H17NO4 [compartment x] + Enzyme_GPR_142
   Genes: 1384_AT2

24. Formate dehydrogenase_k1, EC 1.2.1.2
   Nicotinamide adenine dinucleotide [cytosol] + Formate [cytosol] + Enzyme_GPR_70 → Enzyme_GPR_70_complex
   Genes: 10840_AT1

25. Formate dehydrogenase_k1, EC 1.2.1.2
   Enzyme_GPR_70_complex → Nicotinamide adenine dinucleotide [cytosol] + Formate [cytosol] + Enzyme_GPR_70
   Genes: 10840_AT1

26. Formate dehydrogenase_k2, EC 1.2.1.2
   Enzyme_GPR_70_complex → Nicotinamide adenine dinucleotide - reduced [cytosol] + CO2 [cytosol] + Enzyme_GPR_70
   Genes: 10840_AT1

27. Lecithin-cholesterol acyltransferase
   Chsterol c [extracellular space] + Pchol hs c [extracellular space] + Enzyme_GPR_411 → Enzyme_GPR_411_complex
   Genes: 3931_AT1

28. LCAT1e_k1
   Enzyme_GPR_411_complex → Chsterol c [extracellular space] + Pchol hs c [extracellular space] + Enzyme_GPR_411
   Genes: 3931_AT1

29. Lecithin-cholesterol acyltransferase
   Enzyme_GPR_411_complex → Lpchol hs c [extracellular space] + Xolest2 hs c [extracellular space] + Enzyme_GPR_411
   Genes: 3931_AT1

30. Lipase, extracellular
   H2O [extracellular space] + Dag hs c [extracellular space] + Enzyme_GPR_417 → Enzyme_GPR_417_complex
   Genes: 3990_AT1

31. LPS2e_k1
   Enzyme_GPR_417_complex → H2O [extracellular space] + Dag hs c [extracellular space] + Enzyme_GPR_417
   Genes: 3990_AT1

32. Lipase, extracellular
   H2O [extracellular space] + Mag hs c [extracellular space] + Enzyme_GPR_417 → Enzyme_GPR_417_complex
   Genes: 3990_AT1

33. Lipase, extracellular
   Enzyme_GPR_417_complex → H+ [extracellular space] + Rtotal c [extracellular space] + Mag hs c [extracellular space] + Enzyme_GPR_417
   Genes: 3990_AT1

34. LPS3e_k1
   Enzyme_GPR_417_complex → H2O [extracellular space] + Mag hs c [extracellular space] + Enzyme_GPR_417
   Genes: 3990_AT1

35. Lipase, extracellular
   Enzyme_GPR_417_complex → H+ [extracellular space] + Rtotal2 c [extracellular space] + Glycerol [extracellular space] + Enzyme_GPR_417
   Genes: 3990_AT1

36. Peroxisomal acyl-CoA thioesterase
   H2O [compartment x] + Pristcoa c [compartment x] + Enzyme_GPR_74 → Enzyme_GPR_74_complex
   Genes: 10965_AT1

37. PTE3x_k1
   Enzyme_GPR_74_complex → H2O [compartment x] + Pristcoa c [compartment x] + Enzyme_GPR_74
   Genes: 10965_AT1

38. Peroxisomal acyl-CoA thioesterase
   Enzyme_GPR_74_complex → H+ [compartment x] + Coenzyme A [compartment x] + Prist c [compartment x] + Enzyme_GPR_74
   Genes: 10965_AT1

Genes: 31_AT5, 31_AT4, 31_AT2, 32_AT1, 31_AT3, 31_AT1, 51_AT1, 51_AT2, 1384_AT1, 1384_AT2, 10840_AT1, 3931_AT1, 3990_AT1, 23417_AT1, 10965_AT1

Subsystem: Fatty Acid Metabolism